Vitamin B12 metabolism in Enterobacter cloacae subsp cloacae 08XA1
Subsystem of AGORA2 Enterobacter cloacae subsp cloacae 08XA1, a genome-scale metabolic model of Enterobacter cloacae subsp cloacae 08XA1, version 2.01. It holds 15 reactions and 13 genes.

reaction | equation | compartment | EC | gene rule | PMID
ADCPS1: adenosylcobinamide-phosphate synthase | adenosyl-cobyric acid + 1-Aminopropan-2-ol + ATP => Adenosyl cobinamide + ADP + H+ + phosphate | cytosol | 6.3.1.10 | 1203195.3.4121.peg | -
ADOCBIK: Adenosyl cobinamide kinase | Adenosyl cobinamide + ATP => Adenosyl cobinamide phosphate + ADP + H+ | cytosol | 2.7.1.156 | WP_017383798.1 or A965_RS0113375 or WP_017383182.1 or WP_017383564.1 | -
ACBIPGT: Adenosyl cobinamide phosphate guanyltransferase | Adenosyl cobinamide phosphate + GTP + H+ => Adenosine-GDP-cobinamide + Diphosphate | cytosol | 2.7.1.156 | - | -
ADOCBLS: Adenosylcobalamin 5-phosphate synthase | Adenosine-GDP-cobinamide + N1-(alpha-D-ribosyl)-5,6-dimethylbenzimidazole => Adenosylcobalamin + GMP + H+ | cytosol | 3.1.3.73 | - | -
ADOCBIK2: Adenosyl cobinamide kinase (GTP) | Adenosyl cobinamide + GTP => Adenosyl cobinamide phosphate + GDP + H+ | cytosol | 2.7.1.156 | WP_017383564.1 or WP_017383182.1 or WP_017383798.1 or A965_RS0113375 | -
CBIAT: Cobinamide adenyltransferase | ATP + Cobinamide + H+ <=> Adenosyl cobinamide + triphosphate(5-) | cytosol | 2.5.1.17 | A965_RS0117480 | -
ADCPS2: adenosylcobinamide-phosphate synthase | adenosyl-cobyric acid + D-1-Aminopropan-2-ol O-phosphate + ATP => Adenosyl cobinamide phosphate + ADP + H+ + phosphate | cytosol | 6.3.1.10 | 1203195.3.4121.peg | -
CPPPGO2: Oxygen Independent coproporphyrinogen-III oxidase | 2 S-Adenosyl-L-methionine + Coproporphyrinogen III => 2 CO2 + 2 5-Deoxyadenosine + 2 L-methionine + Protoporphyrinogen IX | cytosol | 1.3.99.22 | A965_RS0103365 | -
PPPGO3: protoporphyrinogen oxidase (anaerobic) | 3 Fumarate + Protoporphyrinogen IX => Protoporphyrin + 3 Succinate | cytosol | 1.3.3.4 | A965_RS0102740 | -
CYRDAAT: cob(I)yrinic acid a,c-diamide adenosyltransferase | ATP + Cob(I)yrinate a,c diamide + H+ => Adenosyl cobyrinate diamide + triphosphate(5-) | cytosol | 2.5.1.17 | 1203195.3.3385_29.peg | -
RZ5PP: alpha-ribazole 5-phosphate phosphatase | N1-(5-Phospho-alpha-D-ribosyl)-5,6-dimethylbenzimidazole + H2O => phosphate + N1-(alpha-D-ribosyl)-5,6-dimethylbenzimidazole | cytosol | 3.1.3.- | - | -
UPP3MT3: S adenosyl L methionine uroporphyrinogen III C methyltransferase | S-Adenosyl-L-methionine + Uroporphyrinogen III <=> S-Adenosyl-L-homocysteine + H+ + Precorrin 1 | cytosol | - | A965_RS0116640 or A965_RS0104950 | -
P1CM: S adenosyl L methionine precorrin 1 C methyltransferase | S-Adenosyl-L-methionine + Precorrin 1 <=> S-Adenosyl-L-homocysteine + dihydrosirohydrochlorin | cytosol | - | A965_RS0116640 or A965_RS0104950 | -
SHCHD2: sirohydrochlorin dehydrogenase (NAD) | dihydrosirohydrochlorin + NAD+ => H+ + NADH + sirohydrochlorin | cytosol | 1.3.1.76, 2.1.1.107 | 1203195.3.3226_1_2.peg or 1203195.3.3226_1_2.peg or 1203195.3.956_1_2.peg or 1203195.3.956_1_2.peg | -
SHCHF: sirohydrochlorin ferrochelatase | Fe2+ + sirohydrochlorin => 3 H+ + Siroheme | cytosol | 2.1.1.107, 1.3.1.76, 4.99.1.4 | A965_RS0104950 or A965_RS0116640 | -